# Metabolic pathways - Thermoclostridium stercorarium subsp. stercorarium DSM 8532 (part 2 of 5)
KEGG pathway css01100
Organism: Thermoclostridium stercorarium subsp. stercorarium DSM 8532 (Prokaryotes > Bacteria > Clostridia > Thermoclostridium)
Projected from a reference pathway through KEGG orthologs, so not all of it need apply to this organism.

## Leucine biosynthesis, 2-oxoisovalerate => 2-oxoisocaproate (module M00432, complete in this genome)
(1) 3-Methyl-2-oxobutanoic acid + Acetyl-CoA <=> alpha-Isopropylmalate. alpha-Isopropylmalate + CoA <=> Acetyl-CoA + 3-Methyl-2-oxobutanoic acid + H2O (R01213, EC 2.3.3.13). Catalysed by 2-isopropylmalate synthase: leuA1 (Cst_c10780).
(2) alpha-Isopropylmalate => (2R,3S)-3-Isopropylmalate. alpha-Isopropylmalate <=> 2-Isopropylmaleate + H2O (R03968, EC 4.2.1.33). Catalysed by 3-isopropylmalate/(R)-2-methylmalate dehydratase large subunit: leuC; 3-isopropylmalate/(R)-2-methylmalate dehydratase small subunit: leuD. Then: (2R,3S)-3-Isopropylmalate <=> 2-Isopropylmaleate + H2O (R04001, EC 4.2.1.33). Catalysed by 3-isopropylmalate/(R)-2-methylmalate dehydratase large subunit: leuC; 3-isopropylmalate/(R)-2-methylmalate dehydratase small subunit: leuD.
(3) (2R,3S)-3-Isopropylmalate <=> 4-Methyl-2-oxopentanoate. (2R,3S)-3-Isopropylmalate + NAD+ <=> (2S)-2-Isopropyl-3-oxosuccinate + NADH + H+ (R04426, EC 1.1.1.85). Catalysed by 3-isopropylmalate dehydrogenase: leuB. Then: 4-Methyl-2-oxopentanoate + CO2 <=> (2S)-2-Isopropyl-3-oxosuccinate (R01652). Non-enzymatic.

## Pyruvate oxidation, pyruvate => acetyl-CoA (module M00307, complete in this genome)
(1) Pyruvate + Thiamin diphosphate => 2-(alpha-Hydroxyethyl)thiamine diphosphate. Pyruvate + Thiamin diphosphate <=> 2-(alpha-Hydroxyethyl)thiamine diphosphate + CO2 (R00014, EC 2.2.1.6). Catalysed by acetolactate synthase I/II/III large subunit: ilvB; acetolactate synthase I/III small subunit: ilvH.
(2) 2-(alpha-Hydroxyethyl)thiamine diphosphate + Enzyme N6-(lipoyl)lysine => [Dihydrolipoyllysine-residue acetyltransferase] S-acetyldihydrolipoyllysine + Thiamin diphosphate. Reaction R03270. No gene is listed for this step.
(3) [Dihydrolipoyllysine-residue acetyltransferase] S-acetyldihydrolipoyllysine => Acetyl-CoA + Enzyme N6-(dihydrolipoyl)lysine. Acetyl-CoA + Enzyme N6-(dihydrolipoyl)lysine <=> CoA + [Dihydrolipoyllysine-residue acetyltransferase] S-acetyldihydrolipoyllysine (R02569, EC 2.3.1.12). Catalysed by pyruvate dehydrogenase E2 component (dihydrolipoyllysine-residue acetyltransferase): acoC (Cst_c08630).
- Alternative to steps 1-3: Pyruvate <=> Acetyl-CoA. Pyruvate + CoA + NAD+ <=> Acetyl-CoA + CO2 + NADH + H+ (R00209, EC 1.2.1.104). Catalysed by dihydrolipoyl dehydrogenase: lpdA; pyruvate dehydrogenase E2 component (dihydrolipoyllysine-residue acetyltransferase): acoC. Alternatively: 2 Reduced ferredoxin + Acetyl-CoA + CO2 + 2 H+ <=> 2 Oxidized ferredoxin + Pyruvate + CoA (R01196, EC 1.2.7.1, 1.2.7.11). Catalysed by 2-oxoglutarate/2-oxoacid ferredoxin oxidoreductase subunit alpha: vorB (Cst_c12450); 2-oxoglutarate/2-oxoacid ferredoxin oxidoreductase subunit beta: vorA (Cst_c12460); pyruvate-ferredoxin/flavodoxin oxidoreductase: nifJ1 (Cst_c06770), nifJ2 (Cst_c14530). Alternatively: Pyruvate + CoA + Oxidized flavodoxin <=> Acetyl-CoA + CO2 + Reduced flavodoxin (R10866, EC 1.2.8.1). Catalysed by pyruvate-ferredoxin/flavodoxin oxidoreductase: nifJ1, nifJ2.
(4) Enzyme N6-(dihydrolipoyl)lysine <=> Enzyme N6-(lipoyl)lysine. Enzyme N6-(dihydrolipoyl)lysine + NAD+ <=> Enzyme N6-(lipoyl)lysine + NADH + H+ (R07618, EC 1.8.1.4). Catalysed by dihydrolipoyl dehydrogenase: lpdA.

## Glycogen biosynthesis, glucose-1P => glycogen/starch (module M00854, complete in this genome)
(1) D-Glucose 1-phosphate <=> UDP-glucose. UTP + D-Glucose 1-phosphate <=> Diphosphate + UDP-glucose (R00289, EC 2.7.7.9). Catalysed by UTP--glucose-1-phosphate uridylyltransferase: gtaB (Cst_c03280).
(2) UDP-glucose <=> Amylose. Reaction R00292. No gene is listed for this step.
(3) From the substrate of step 1: D-Glucose 1-phosphate <=> ADP-glucose. ATP + D-Glucose 1-phosphate <=> Diphosphate + ADP-glucose (R00948, EC 2.7.7.27). Catalysed by glucose-1-phosphate adenylyltransferase: glgC (Cst_c20530), glgD (Cst_c20540).
(4) ADP-glucose <=> Amylose. ADP-glucose + Amylose <=> ADP + Amylose (R02421, EC 2.4.1.21). Catalysed by starch synthase: glgA1 (Cst_c06200), glgA2 (Cst_c22090).
(5) Amylose <=> Starch (R02110, EC 2.4.1.18). Catalysed by 1,4-alpha-glucan branching enzyme: glgB (Cst_c01040).

## Lipoic acid biosynthesis, plants and bacteria, octanoyl-ACP => dihydrolipoyl-E2/H (module M00881, complete in this genome)
(1) Octanoyl-[acp] <=> [Lipoyl-carrier protein E2]-N6-octanoyl-L-lysine. Octanoyl-[acp] + Lipoyl-carrier protein E2 <=> [Lipoyl-carrier protein E2]-N6-octanoyl-L-lysine + Acyl-carrier protein (R12427, EC 2.3.1.181). Catalysed by lipoyl(octanoyl) transferase: lipB (Cst_c06490).
(2) [Lipoyl-carrier protein E2]-N6-octanoyl-L-lysine <=> Enzyme N6-(dihydrolipoyl)lysine. [Lipoyl-carrier protein E2]-N6-octanoyl-L-lysine + [Fe-S] cluster scaffold protein carrying a [4Fe-4S]2+ cluster + 2 S-Adenosyl-L-methionine + 2 Reduced [2Fe-2S] ferredoxin + 8 H+ <=> Enzyme N6-(dihydrolipoyl)lysine + [Fe-S] cluster scaffold protein + 2 Hydrogen sulfide + 4 Fe2+ + 2 L-Methionine + 2 5'-Deoxyadenosine + 2 Oxidized [2Fe-2S] ferredoxin (R12423, EC 2.8.1.8). Catalysed by lipoyl synthase: lipA (Cst_c06500).
(3) From the substrate of step 1: Octanoyl-[acp] <=> [Glycine cleavage system H]-N6-octanoyl-L-lysine. Octanoyl-[acp] + Glycine cleavage system H <=> [Glycine cleavage system H]-N6-octanoyl-L-lysine + Acyl-carrier protein (R12428, EC 2.3.1.181). Catalysed by lipoyl(octanoyl) transferase: lipB.
(4) [Glycine cleavage system H]-N6-octanoyl-L-lysine <=> Dihydrolipoylprotein. [Glycine cleavage system H]-N6-octanoyl-L-lysine + [Fe-S] cluster scaffold protein carrying a [4Fe-4S]2+ cluster + 2 S-Adenosyl-L-methionine + 2 Reduced [2Fe-2S] ferredoxin + 8 H+ <=> Dihydrolipoylprotein + [Fe-S] cluster scaffold protein + 2 Hydrogen sulfide + 4 Fe2+ + 2 L-Methionine + 2 5'-Deoxyadenosine + 2 Oxidized [2Fe-2S] ferredoxin (R12424, EC 2.8.1.8). Catalysed by lipoyl synthase: lipA.

## Thiamine salvage pathway, HMP/HET => TMP (module M00899, complete in this genome)
(1) 5-(2-Hydroxyethyl)-4-methylthiazole <=> 4-Methyl-5-(2-phosphooxyethyl)thiazole. ATP + 5-(2-Hydroxyethyl)-4-methylthiazole <=> ADP + 4-Methyl-5-(2-phosphooxyethyl)thiazole (R04448, EC 2.7.1.50). Catalysed by hydroxyethylthiazole kinase: thiM (Cst_c18420).
(2) New starting compound: 4-Amino-5-hydroxymethyl-2-methylpyrimidine <=> 4-Amino-2-methyl-5-(phosphooxymethyl)pyrimidine. ATP + 4-Amino-5-hydroxymethyl-2-methylpyrimidine <=> ADP + 4-Amino-2-methyl-5-(phosphooxymethyl)pyrimidine (R03471, EC 2.7.1.49). Catalysed by hydroxymethylpyrimidine/phosphomethylpyrimidine kinase: thiDE1 (Cst_c18380), thiDE2 (Cst_c18390).
(3) 4-Amino-2-methyl-5-(phosphooxymethyl)pyrimidine <=> 4-Amino-5-hydroxymethyl-2-methylpyrimidine diphosphate. ATP + 4-Amino-2-methyl-5-(phosphooxymethyl)pyrimidine <=> ADP + 4-Amino-5-hydroxymethyl-2-methylpyrimidine diphosphate (R04509, EC 2.7.4.7). Catalysed by hydroxymethylpyrimidine/phosphomethylpyrimidine kinase: thiDE1, thiDE2.
(4) 4-Amino-5-hydroxymethyl-2-methylpyrimidine diphosphate + 4-Methyl-5-(2-phosphooxyethyl)thiazole <=> Thiamin monophosphate. 4-Amino-5-hydroxymethyl-2-methylpyrimidine diphosphate + 4-Methyl-5-(2-phosphooxyethyl)thiazole <=> Diphosphate + Thiamin monophosphate (R03223, EC 2.5.1.3). Catalysed by thiamine-phosphate pyrophosphorylase: thiEC (Cst_c18410).

## Proline biosynthesis, glutamate => proline (module M00015, complete in this genome)
(1) L-Glutamate <=> L-Glutamyl 5-phosphate. ATP + L-Glutamate <=> ADP + L-Glutamyl 5-phosphate (R00239, EC 2.7.2.11). Catalysed by glutamate 5-kinase: proB (Cst_c25730).
(2) L-Glutamyl 5-phosphate <=> L-Glutamate 5-semialdehyde. L-Glutamate 5-semialdehyde + Orthophosphate + NADP+ <=> L-Glutamyl 5-phosphate + NADPH + H+ (R03313, EC 1.2.1.41). Catalysed by glutamate-5-semialdehyde dehydrogenase: proA (Cst_c15590).
(3) L-Glutamate 5-semialdehyde <=> (S)-1-Pyrroline-5-carboxylate. L-Glutamate 5-semialdehyde <=> (S)-1-Pyrroline-5-carboxylate + H2O (R03314). Non-enzymatic.
(4) (S)-1-Pyrroline-5-carboxylate <=> L-Proline. L-Proline + NADP+ <=> (S)-1-Pyrroline-5-carboxylate + NADPH + H+ (R01251, EC 1.5.1.2). Catalysed by pyrroline-5-carboxylate reductase: proC (Cst_c14750).

## Arginine biosynthesis, ornithine => arginine (module M00844, complete in this genome)
(1) Carbamoyl phosphate + L-Ornithine <=> L-Citrulline. Carbamoyl phosphate + L-Ornithine <=> Orthophosphate + L-Citrulline (R01398, EC 2.1.3.3). Catalysed by ornithine carbamoyltransferase: argF (Cst_c22690).
(2) L-Citrulline + L-Aspartate <=> N-(L-Arginino)succinate. ATP + L-Citrulline + L-Aspartate <=> AMP + Diphosphate + N-(L-Arginino)succinate (R01954, EC 6.3.4.5). Catalysed by argininosuccinate synthase: argG (Cst_c14790).
(3) N-(L-Arginino)succinate <=> L-Arginine + Fumarate. N-(L-Arginino)succinate <=> Fumarate + L-Arginine (R01086, EC 4.3.2.1). Catalysed by argininosuccinate lyase: argH (Cst_c14800).

## Cysteine biosynthesis, serine => cysteine (module M00021, complete in this genome)
(1) L-Serine <=> O-Acetyl-L-serine. L-Serine + Acetyl-CoA <=> O-Acetyl-L-serine + CoA (R00586, EC 2.3.1.30). Catalysed by serine O-acetyltransferase: cysE (Cst_c02640).
(2) O-Acetyl-L-serine + Hydrogen sulfide <=> L-Cysteine. O-Acetyl-L-serine + Hydrogen sulfide <=> L-Cysteine + Acetate (R00897, EC 2.5.1.47). Catalysed by cysteine synthase: cysK (Cst_c19740).

## Phosphate acetyltransferase-acetate kinase pathway, acetyl-CoA => acetate (module M00579, complete in this genome)
(1) Acetyl-CoA <=> Acetyl phosphate. Acetyl-CoA + Orthophosphate <=> CoA + Acetyl phosphate (R00230, EC 2.3.1.8). Catalysed by phosphate acetyltransferase: pta (Cst_c12840).
(2) Acetyl phosphate <=> Acetate. ATP + Acetate <=> ADP + Acetyl phosphate (R00315, EC 2.7.2.1). Catalysed by acetate kinase: ackA (Cst_c12850).

## GDP-L-Fuc biosynthesis, GDP-Man => GDP-L-Fuc (module M01016, complete in this genome)
(1) GDP-mannose <=> GDP-4-dehydro-6-deoxy-D-mannose. GDP-mannose <=> GDP-4-dehydro-6-deoxy-D-mannose + H2O (R00888, EC 4.2.1.47). Catalysed by GDPmannose 4,6-dehydratase: gmd (Cst_c15650).
(2) GDP-4-dehydro-6-deoxy-D-mannose <=> GDP-L-fucose. GDP-L-fucose + NADP+ <=> GDP-4-dehydro-6-deoxy-D-mannose + NADPH + H+ (R05692, EC 1.1.1.271). Catalysed by GDP-L-fucose synthase: Cst_c15660.

## Tetrahydrofolate biosynthesis, GTP => THF (module M00126, partly present)
(1) GTP <=> Formamidopyrimidine nucleoside triphosphate. GTP + H2O <=> Formamidopyrimidine nucleoside triphosphate (R00428, EC 3.5.4.16). Catalysed by GTP cyclohydrolase IA: folE (Cst_c07340).
(2) Formamidopyrimidine nucleoside triphosphate <=> 2,5-Diaminopyrimidine nucleoside triphosphate. Formamidopyrimidine nucleoside triphosphate + H2O <=> 2,5-Diaminopyrimidine nucleoside triphosphate + Formate (R05046, EC 3.5.4.16). Catalysed by GTP cyclohydrolase IA: folE.
(3) 2,5-Diaminopyrimidine nucleoside triphosphate <=> 2,5-Diamino-6-(5'-triphosphoryl-3',4'-trihydroxy-2'-oxopentyl)-amino-4-oxopyrimidine (R05048, EC 3.5.4.16). Catalysed by GTP cyclohydrolase IA: folE.
(4) 2,5-Diamino-6-(5'-triphosphoryl-3',4'-trihydroxy-2'-oxopentyl)-amino-4-oxopyrimidine <=> 7,8-Dihydroneopterin 3'-triphosphate. 7,8-Dihydroneopterin 3'-triphosphate + H2O <=> 2,5-Diamino-6-(5'-triphosphoryl-3',4'-trihydroxy-2'-oxopentyl)-amino-4-oxopyrimidine (R04639, EC 3.5.4.16). Catalysed by GTP cyclohydrolase IA: folE.
(5) 7,8-Dihydroneopterin 3'-triphosphate <=> Dihydroneopterin phosphate. Reaction R04638. No gene is listed for this step.
(6) Dihydroneopterin phosphate <=> 7,8-Dihydroneopterin. Reaction R04621. No gene is listed for this step.
- Alternative to steps 5-6: 7,8-Dihydroneopterin 3'-triphosphate <=> 7,8-Dihydroneopterin. 7,8-Dihydroneopterin 3'-triphosphate + 3 H2O <=> 7,8-Dihydroneopterin + 3 Orthophosphate (R04620, EC 3.1.3.1). Catalysed by alkaline phosphatase: phoA (Cst_c19700).
(7) 7,8-Dihydroneopterin <=> 6-(Hydroxymethyl)-7,8-dihydropterin. 7,8-Dihydroneopterin <=> Glycolaldehyde + 6-(Hydroxymethyl)-7,8-dihydropterin (R03504, EC 4.1.2.25). Catalysed by 7,8-dihydroneopterin aldolase/epimerase/oxygenase: folB (Cst_c07320).
(8) 6-(Hydroxymethyl)-7,8-dihydropterin <=> 6-Hydroxymethyl-7,8-dihydropterin diphosphate. ATP + 6-(Hydroxymethyl)-7,8-dihydropterin <=> AMP + 6-Hydroxymethyl-7,8-dihydropterin diphosphate (R03503, EC 2.7.6.3). Catalysed by 2-amino-4-hydroxy-6-hydroxymethyldihydropteridine diphosphokinase: folK (Cst_c07330).
(9) From the product of step 7: 6-(Hydroxymethyl)-7,8-dihydropterin <=> Dihydropteroate. 6-(Hydroxymethyl)-7,8-dihydropterin + 4-Aminobenzoate <=> Dihydropteroate + H2O (R03066, EC 2.5.1.15). Catalysed by dihydropteroate synthase: folP (Cst_c07310).
(10) From the product of step 8: 6-Hydroxymethyl-7,8-dihydropterin diphosphate <=> Dihydropteroate. 6-Hydroxymethyl-7,8-dihydropterin diphosphate + 4-Aminobenzoate <=> Diphosphate + Dihydropteroate (R03067, EC 2.5.1.15). Catalysed by dihydropteroate synthase: folP.
(11) Dihydropteroate <=> Dihydrofolate. ATP + Dihydropteroate + L-Glutamate <=> ADP + Orthophosphate + Dihydrofolate (R02237, EC 6.3.2.12, 6.3.2.17). Catalysed by dihydrofolate synthase / folylpolyglutamate synthase: folC (Cst_c06710).
(12) Dihydrofolate <=> Tetrahydrofolate. Reaction R00936 or R00939. No gene is listed for this step.

## De novo purine biosynthesis, PRPP + glutamine => IMP (module M00048, partly present)
(1) 5-Phospho-alpha-D-ribose 1-diphosphate + L-Glutamine <=> 5-Phosphoribosylamine. 5-Phosphoribosylamine + Diphosphate + L-Glutamate <=> L-Glutamine + 5-Phospho-alpha-D-ribose 1-diphosphate + H2O (R01072, EC 2.4.2.14). Catalysed by amidophosphoribosyltransferase: purF1 (Cst_c08280), purF2 (Cst_c23600).
(2) 5-Phosphoribosylamine <=> 5'-Phosphoribosylglycinamide. ATP + 5-Phosphoribosylamine + Glycine <=> ADP + Orthophosphate + 5'-Phosphoribosylglycinamide (R04144, EC 6.3.4.13). Catalysed by phosphoribosylamine---glycine ligase: purD (Cst_c21210).
(3) 5'-Phosphoribosylglycinamide <=> 5'-Phosphoribosyl-N-formylglycinamide. 10-Formyltetrahydrofolate + 5'-Phosphoribosylglycinamide <=> Tetrahydrofolate + 5'-Phosphoribosyl-N-formylglycinamide (R04325, EC 2.1.2.2). Catalysed by phosphoribosylglycinamide formyltransferase 1: purN (Cst_c21230).
(4) 5'-Phosphoribosyl-N-formylglycinamide <=> 2-(Formamido)-N1-(5'-phosphoribosyl)acetamidine. ATP + 5'-Phosphoribosyl-N-formylglycinamide + L-Glutamine + H2O <=> ADP + Orthophosphate + 2-(Formamido)-N1-(5'-phosphoribosyl)acetamidine + L-Glutamate (R04463, EC 6.3.5.3). Catalysed by phosphoribosylformylglycinamidine synthase: purL (Cst_c11710).
(5) 2-(Formamido)-N1-(5'-phosphoribosyl)acetamidine <=> Aminoimidazole ribotide. ATP + 2-(Formamido)-N1-(5'-phosphoribosyl)acetamidine <=> ADP + Orthophosphate + Aminoimidazole ribotide (R04208, EC 6.3.3.1). Catalysed by phosphoribosylformylglycinamidine cyclo-ligase: purM (Cst_c21240).
(6) Aminoimidazole ribotide <=> 5-Carboxyamino-1-(5-phospho-D-ribosyl)imidazole. Reaction R07404. No gene is listed for this step.
(7) 5-Carboxyamino-1-(5-phospho-D-ribosyl)imidazole <=> 1-(5-Phospho-D-ribosyl)-5-amino-4-imidazolecarboxylate (R07405, EC 5.4.99.18). Catalysed by 5-(carboxyamino)imidazole ribonucleotide mutase: purE (Cst_c21250).
(8) 1-(5-Phospho-D-ribosyl)-5-amino-4-imidazolecarboxylate <=> 1-(5'-Phosphoribosyl)-5-amino-4-(N-succinocarboxamide)-imidazole. ATP + 1-(5-Phospho-D-ribosyl)-5-amino-4-imidazolecarboxylate + L-Aspartate <=> ADP + Orthophosphate + 1-(5'-Phosphoribosyl)-5-amino-4-(N-succinocarboxamide)-imidazole (R04591, EC 6.3.2.6). Catalysed by phosphoribosylaminoimidazole-succinocarboxamide synthase: purC (Cst_c24790).
(9) 1-(5'-Phosphoribosyl)-5-amino-4-(N-succinocarboxamide)-imidazole <=> 1-(5'-Phosphoribosyl)-5-amino-4-imidazolecarboxamide. 1-(5'-Phosphoribosyl)-5-amino-4-(N-succinocarboxamide)-imidazole <=> Fumarate + 1-(5'-Phosphoribosyl)-5-amino-4-imidazolecarboxamide (R04559, EC 4.3.2.2). Catalysed by adenylosuccinate lyase: purB (Cst_c13020).
(10) 1-(5'-Phosphoribosyl)-5-amino-4-imidazolecarboxamide <=> 1-(5'-Phosphoribosyl)-5-formamido-4-imidazolecarboxamide. 10-Formyltetrahydrofolate + 1-(5'-Phosphoribosyl)-5-amino-4-imidazolecarboxamide <=> Tetrahydrofolate + 1-(5'-Phosphoribosyl)-5-formamido-4-imidazolecarboxamide (R04560, EC 2.1.2.3). Catalysed by phosphoribosylaminoimidazolecarboxamide formyltransferase / IMP cyclohydrolase: purH (Cst_c21220).
(11) 1-(5'-Phosphoribosyl)-5-formamido-4-imidazolecarboxamide <=> IMP. IMP + H2O <=> 1-(5'-Phosphoribosyl)-5-formamido-4-imidazolecarboxamide (R01127, EC 3.5.4.10). Catalysed by phosphoribosylaminoimidazolecarboxamide formyltransferase / IMP cyclohydrolase: purH.

## Pentose phosphate pathway (Pentose phosphate cycle) (module M00004, partly present)
(1) beta-D-Glucose 6-phosphate <=> D-Glucono-1,5-lactone 6-phosphate. beta-D-Glucose 6-phosphate + NADP+ <=> D-Glucono-1,5-lactone 6-phosphate + NADPH + H+ (R02736, EC 1.1.1.363, 1.1.1.49). Catalysed by glucose-6-phosphate 1-dehydrogenase: zwf (Cst_c12340). Alternatively: beta-D-Glucose 6-phosphate + NAD+ <=> D-Glucono-1,5-lactone 6-phosphate + NADH + H+ (R10907, EC 1.1.1.363). Catalysed by glucose-6-phosphate 1-dehydrogenase: zwf.
(2) D-Glucono-1,5-lactone 6-phosphate <=> 6-Phospho-D-gluconate. Reaction R02035. No gene is listed for this step.
(3) 6-Phospho-D-gluconate <=> D-Ribulose 5-phosphate. 6-Phospho-D-gluconate + NADP+ <=> D-Ribulose 5-phosphate + CO2 + NADPH + H+ (R01528, EC 1.1.1.44). Catalysed by 6-phosphogluconate dehydrogenase: gnd (Cst_c25260). Alternatively: 6-Phospho-D-gluconate + NAD+ <=> D-Ribulose 5-phosphate + CO2 + NADH + H+ (R10221, EC 1.1.1.343). Catalysed by 6-phosphogluconate dehydrogenase: gnd.
(4) D-Ribulose 5-phosphate <=> D-Xylulose 5-phosphate (R01529, EC 5.1.3.1). Catalysed by ribulose-phosphate 3-epimerase: rpe (Cst_c20610).
(5) From the product of step 3: D-Ribulose 5-phosphate <=> D-Ribose 5-phosphate. D-Ribose 5-phosphate <=> D-Ribulose 5-phosphate (R01056, EC 5.3.1.6). Catalysed by ribose 5-phosphate isomerase B: Cst_c25640.
(6) D-Ribose 5-phosphate + D-Xylulose 5-phosphate <=> Sedoheptulose 7-phosphate + D-Glyceraldehyde 3-phosphate. Sedoheptulose 7-phosphate + D-Glyceraldehyde 3-phosphate <=> D-Ribose 5-phosphate + D-Xylulose 5-phosphate (R01641, EC 2.2.1.1). Catalysed by transketolase: Cst_c10580, Cst_c10590, Cst_c22800, Cst_c22810.
(7) Sedoheptulose 7-phosphate + D-Glyceraldehyde 3-phosphate <=> D-Erythrose 4-phosphate + D-Fructose 6-phosphate. Reaction R08575. No gene is listed for this step.
(8) D-Erythrose 4-phosphate + D-Xylulose 5-phosphate <=> D-Fructose 6-phosphate + D-Glyceraldehyde 3-phosphate. D-Fructose 6-phosphate + D-Glyceraldehyde 3-phosphate <=> D-Erythrose 4-phosphate + D-Xylulose 5-phosphate (R01067, EC 2.2.1.1). Catalysed by transketolase: Cst_c10580, Cst_c10590, Cst_c22800, Cst_c22810.
(9) D-Fructose 6-phosphate <=> alpha-D-Glucose 6-phosphate. Reaction R13199 (pgiB), as in step 2 of module M00001.
(10) alpha-D-Glucose 6-phosphate <=> beta-D-Glucose 6-phosphate (R02739, EC 5.3.1.9). Catalysed by glucose-6-phosphate isomerase: pgiB.

## Citrate cycle (TCA cycle, Krebs cycle) (module M00009, partly present)
(1) Acetyl-CoA + Oxaloacetate <=> Citrate. Reaction R00351 (prpC, gltA), as in step 1 of module M00010.
(2) Citrate <=> Isocitrate. Reaction R01325 (leuC1), as in step 2 of module M00010. Then: Reaction R01900 (leuC1), as in step 2 of module M00010. Alternatively: Reaction R01324 (leuC1), as in step 2 of module M00010.
(3) Isocitrate <=> 2-Oxoglutarate. Reaction R01899 (icd), as in step 3 of module M00010. Then: Reaction R00268 (icd), as in step 3 of module M00010. Alternatively: Reaction R00267 (icd), as in step 3 of module M00010.
(4) 2-Oxoglutarate + Enzyme N6-(lipoyl)lysine => [Dihydrolipoyllysine-residue succinyltransferase] S-succinyldihydrolipoyllysine. Reaction R00621 then R03316 or R01700. No gene is listed for this step.
(5) [Dihydrolipoyllysine-residue succinyltransferase] S-succinyldihydrolipoyllysine => Succinyl-CoA + Enzyme N6-(dihydrolipoyl)lysine. Reaction R02570. No gene is listed for this step.
(6) Enzyme N6-(dihydrolipoyl)lysine <=> Enzyme N6-(lipoyl)lysine. Reaction R07618 (lpdA), as in step 4 of module M00307.
- Alternative to steps 4-5: 2-Oxoglutarate <=> Succinyl-CoA. 2 Reduced ferredoxin + Succinyl-CoA + CO2 + 2 H+ <=> 2 Oxidized ferredoxin + 2-Oxoglutarate + CoA (R01197, EC 1.2.7.11, 1.2.7.3). Catalysed by 2-oxoglutarate/2-oxoacid ferredoxin oxidoreductase subunit alpha: vorB; 2-oxoglutarate/2-oxoacid ferredoxin oxidoreductase subunit beta: vorA; 2-oxoglutarate ferredoxin oxidoreductase subunit delta: Cst_c12440; 2-oxoglutarate ferredoxin oxidoreductase subunit gamma: korC (Cst_c12470).
(7) Succinyl-CoA <=> Succinate. Reaction R00405 or R00432 or R00727 or R10343. No gene is listed for this step.
(8) Succinate <=> Fumarate. Reaction R02164. No gene is listed for this step.
(9) Fumarate <=> (S)-Malate. (S)-Malate <=> Fumarate + H2O (R01082, EC 4.2.1.2). Catalysed by fumarate hydratase subunit alpha: Cst_c11620; fumarate hydratase subunit beta: Cst_c12420.
(10) (S)-Malate <=> Oxaloacetate. Reaction R00342 or R00361. No gene is listed for this step.

## Histidine biosynthesis, PRPP => histidine (module M00026, partly present)
(1) 5-Phospho-alpha-D-ribose 1-diphosphate <=> 1-(5-Phospho-D-ribosyl)-ATP. 1-(5-Phospho-D-ribosyl)-ATP + Diphosphate <=> ATP + 5-Phospho-alpha-D-ribose 1-diphosphate (R01071, EC 2.4.2.17). Catalysed by ATP phosphoribosyltransferase: hisG (Cst_c24830); ATP phosphoribosyltransferase regulatory subunit: hisZ (Cst_c24840).
(2) 1-(5-Phospho-D-ribosyl)-ATP <=> Phosphoribosyl-AMP. 1-(5-Phospho-D-ribosyl)-ATP + H2O <=> Phosphoribosyl-AMP + Diphosphate (R04035, EC 3.6.1.31). Catalysed by phosphoribosyl-ATP pyrophosphohydrolase: hisE (Cst_c24620).
(3) Phosphoribosyl-AMP <=> 5-(5-Phospho-D-ribosylaminoformimino)-1-(5-phosphoribosyl)-imidazole-4-carboxamide. Reaction R04037. No gene is listed for this step.
(4) 5-(5-Phospho-D-ribosylaminoformimino)-1-(5-phosphoribosyl)-imidazole-4-carboxamide <=> N-(5'-Phospho-D-1'-ribulosylformimino)-5-amino-1-(5''-phospho-D-ribosyl)-4-imidazolecarboxamide (R04640, EC 5.3.1.16). Catalysed by phosphoribosylformimino-5-aminoimidazole carboxamide ribotide isomerase: hisA (Cst_c24780).
(5) N-(5'-Phospho-D-1'-ribulosylformimino)-5-amino-1-(5''-phospho-D-ribosyl)-4-imidazolecarboxamide <=> D-erythro-1-(Imidazol-4-yl)glycerol 3-phosphate. N-(5'-Phospho-D-1'-ribulosylformimino)-5-amino-1-(5''-phospho-D-ribosyl)-4-imidazolecarboxamide + L-Glutamine <=> D-erythro-1-(Imidazol-4-yl)glycerol 3-phosphate + 1-(5'-Phosphoribosyl)-5-amino-4-imidazolecarboxamide + L-Glutamate (R04558, EC 4.3.2.10). Catalysed by imidazole glycerol-phosphate synthase subunit HisF: hisF1 (Cst_c18330), hisF2 (Cst_c23050); imidazole glycerol-phosphate synthase subunit HisH: hisH (Cst_c18320).
(6) D-erythro-1-(Imidazol-4-yl)glycerol 3-phosphate <=> 3-(Imidazol-4-yl)-2-oxopropyl phosphate. D-erythro-1-(Imidazol-4-yl)glycerol 3-phosphate <=> 3-(Imidazol-4-yl)-2-oxopropyl phosphate + H2O (R03457, EC 4.2.1.19). Catalysed by imidazoleglycerol-phosphate dehydratase: hisB (Cst_c24800).
(7) 3-(Imidazol-4-yl)-2-oxopropyl phosphate <=> L-Histidinol phosphate. L-Histidinol phosphate + 2-Oxoglutarate <=> 3-(Imidazol-4-yl)-2-oxopropyl phosphate + L-Glutamate (R03243, EC 2.6.1.9). Catalysed by histidinol-phosphate aminotransferase: hisC1 (Cst_c02760), hisC2 (Cst_c24810).
(8) L-Histidinol phosphate <=> L-Histidinol. L-Histidinol phosphate + H2O <=> L-Histidinol + Orthophosphate (R03013, EC 3.1.3.15). Catalysed by histidinol-phosphatase (PHP family): hisK (Cst_c06280).
(9) L-Histidinol <=> L-Histidinal. L-Histidinol + NAD+ <=> L-Histidinal + NADH + H+ (R03012, EC 1.1.1.23). Catalysed by histidinol dehydrogenase: hisD (Cst_c24820).
(10) L-Histidinal <=> L-Histidine. L-Histidinal + H2O + NAD+ <=> L-Histidine + NADH + H+ (R01163, EC 1.1.1.23). Catalysed by histidinol dehydrogenase: hisD.

## Gluconeogenesis, oxaloacetate => fructose-6P (module M00003, partly present)
(1) Oxaloacetate <=> Phosphoenolpyruvate. GTP + Oxaloacetate <=> GDP + Phosphoenolpyruvate + CO2 (R00431, EC 4.1.1.32). Catalysed by phosphoenolpyruvate carboxykinase (GTP): pckG (Cst_c10100). Alternatively: ITP + Oxaloacetate <=> IDP + Phosphoenolpyruvate + CO2 (R00726, EC 4.1.1.32). Catalysed by phosphoenolpyruvate carboxykinase (GTP): pckG.
(2) Phosphoenolpyruvate <=> 2-Phospho-D-glycerate. Reaction R00658 (eno), as in step 9 of module M00001.
(3) 2-Phospho-D-glycerate <=> 3-Phospho-D-glycerate. Reaction R01518 (Cst_c04410, gpmI, apgM), as in step 8 of module M00001.
(4) 3-Phospho-D-glycerate <=> 3-Phospho-D-glyceroyl phosphate. Reaction R01512 (pgk), as in step 7 of module M00001.
(5) 3-Phospho-D-glyceroyl phosphate <=> D-Glyceraldehyde 3-phosphate. Reaction R01061 (gapA), as in step 6 of module M00001.
(6) D-Glyceraldehyde 3-phosphate <=> Glycerone phosphate. Reaction R01015 (tpiA), as in step 5 of module M00001.
(7) Glycerone phosphate + D-Glyceraldehyde 3-phosphate <=> D-Fructose 1,6-bisphosphate. Reaction R01068 (fba), as in step 4 of module M00001.
(8) D-Fructose 1,6-bisphosphate <=> D-Fructose 6-phosphate. Reaction R00762. No gene is listed for this step.

## C5 isoprenoid biosynthesis, non-mevalonate pathway (module M00096, partly present)
(1) D-Glyceraldehyde 3-phosphate + Pyruvate <=> 1-Deoxy-D-xylulose 5-phosphate. Pyruvate + D-Glyceraldehyde 3-phosphate <=> 1-Deoxy-D-xylulose 5-phosphate + CO2 (R05636, EC 2.2.1.7). Catalysed by 1-deoxy-D-xylulose-5-phosphate synthase: dxs (Cst_c22470).
(2) 1-Deoxy-D-xylulose 5-phosphate <=> 2-C-Methyl-D-erythritol 4-phosphate. 2-C-Methyl-D-erythritol 4-phosphate + NADP+ <=> 1-Deoxy-D-xylulose 5-phosphate + NADPH + H+ (R05688, EC 1.1.1.267). Catalysed by 1-deoxy-D-xylulose-5-phosphate reductoisomerase: dxr (Cst_c14300).
(3) 2-C-Methyl-D-erythritol 4-phosphate <=> 4-(Cytidine 5'-diphospho)-2-C-methyl-D-erythritol. 2-C-Methyl-D-erythritol 4-phosphate + CTP <=> 4-(Cytidine 5'-diphospho)-2-C-methyl-D-erythritol + Diphosphate (R05633, EC 2.7.7.60). Catalysed by 2-C-methyl-D-erythritol 4-phosphate cytidylyltransferase: ispD2 (Cst_c02750).
(4) 4-(Cytidine 5'-diphospho)-2-C-methyl-D-erythritol <=> 2-Phospho-4-(cytidine 5'-diphospho)-2-C-methyl-D-erythritol. 4-(Cytidine 5'-diphospho)-2-C-methyl-D-erythritol + ATP <=> 2-Phospho-4-(cytidine 5'-diphospho)-2-C-methyl-D-erythritol + ADP (R05634, EC 2.7.1.148). Catalysed by 4-diphosphocytidyl-2-C-methyl-D-erythritol kinase: ispE (Cst_c01240).
(5) 2-Phospho-4-(cytidine 5'-diphospho)-2-C-methyl-D-erythritol <=> 2-C-Methyl-D-erythritol 2,4-cyclodiphosphate. 2-Phospho-4-(cytidine 5'-diphospho)-2-C-methyl-D-erythritol <=> 2-C-Methyl-D-erythritol 2,4-cyclodiphosphate + CMP (R05637, EC 4.6.1.12). Catalysed by 2-C-methyl-D-erythritol 2,4-cyclodiphosphate synthase: ispF (Cst_c23010).
(6) 2-C-Methyl-D-erythritol 2,4-cyclodiphosphate <=> 1-Hydroxy-2-methyl-2-butenyl 4-diphosphate. 2-C-Methyl-D-erythritol 2,4-cyclodiphosphate + 2 Reduced ferredoxin <=> 1-Hydroxy-2-methyl-2-butenyl 4-diphosphate + H2O + 2 Oxidized ferredoxin (R08689, EC 1.17.7.1). Catalysed by (E)-4-hydroxy-3-methylbut-2-enyl-diphosphate synthase: ispG (Cst_c14280). Alternatively: 1-Hydroxy-2-methyl-2-butenyl 4-diphosphate + H2O + Oxidized flavodoxin <=> 2-C-Methyl-D-erythritol 2,4-cyclodiphosphate + Reduced flavodoxin (R10859, EC 1.17.7.3). Catalysed by (E)-4-hydroxy-3-methylbut-2-enyl-diphosphate synthase: ispG.
(7) 1-Hydroxy-2-methyl-2-butenyl 4-diphosphate <=> Isopentenyl diphosphate. 1-Hydroxy-2-methyl-2-butenyl 4-diphosphate + 2 Reduced ferredoxin + 2 H+ <=> Isopentenyl diphosphate + 2 Oxidized ferredoxin + H2O (R05884, EC 1.17.7.4). Catalysed by 4-hydroxy-3-methylbut-2-en-1-yl diphosphate reductase: ispH (Cst_c15090).
(8) Isopentenyl diphosphate <=> Dimethylallyl diphosphate. Reaction R01123. No gene is listed for this step.

## Pimeloyl-ACP biosynthesis, BioC-BioH pathway, malonyl-ACP => pimeloyl-ACP (module M00572, partly present)
(1) Malonyl-[acyl-carrier protein] <=> Malonyl-[acp] methyl ester. Reaction R09543. No gene is listed for this step.
(2) Malonyl-[acp] methyl ester <=> 3-Ketoglutaryl-[acp] methyl ester. Malonyl-[acp] methyl ester + Malonyl-[acyl-carrier protein] <=> 3-Ketoglutaryl-[acp] methyl ester + CO2 + Acyl-carrier protein (R10115, EC 2.3.1.179). Catalysed by 3-oxoacyl-[acyl-carrier-protein] synthase II: fabF.
(3) 3-Ketoglutaryl-[acp] methyl ester <=> 3-Hydroxyglutaryl-[acp] methyl ester. 3-Ketoglutaryl-[acp] methyl ester + NADPH + H+ <=> 3-Hydroxyglutaryl-[acp] methyl ester + NADP+ (R10116, EC 1.1.1.100). Catalysed by 3-oxoacyl-[acyl-carrier protein] reductase: fabG1, fabG2.
(4) 3-Hydroxyglutaryl-[acp] methyl ester <=> Enoylglutaryl-[acp] methyl ester. 3-Hydroxyglutaryl-[acp] methyl ester <=> Enoylglutaryl-[acp] methyl ester + H2O (R10117, EC 4.2.1.59). Catalysed by 3-hydroxyacyl-[acyl-carrier-protein] dehydratase: fabZ.
(5) Enoylglutaryl-[acp] methyl ester <=> Glutaryl-[acp] methyl ester. Enoylglutaryl-[acp] methyl ester + NADPH + H+ <=> Glutaryl-[acp] methyl ester + NADP+ (R10118, EC 1.3.1.10). Catalysed by enoyl-[acyl-carrier protein] reductase I: fabI.
(6) Glutaryl-[acp] methyl ester <=> 3-Ketopimeloyl-[acp] methyl ester. Glutaryl-[acp] methyl ester + Malonyl-[acyl-carrier protein] <=> 3-Ketopimeloyl-[acp] methyl ester + CO2 + Acyl-carrier protein (R10119, EC 2.3.1.179). Catalysed by 3-oxoacyl-[acyl-carrier-protein] synthase II: fabF.
(7) 3-Ketopimeloyl-[acp] methyl ester <=> 3-Hydroxypimeloyl-[acp] methyl ester. 3-Ketopimeloyl-[acp] methyl ester + NADPH + H+ <=> 3-Hydroxypimeloyl-[acp] methyl ester + NADP+ (R10120, EC 1.1.1.100). Catalysed by 3-oxoacyl-[acyl-carrier protein] reductase: fabG1, fabG2.
(8) 3-Hydroxypimeloyl-[acp] methyl ester <=> Enoylpimeloyl-[acp] methyl ester. 3-Hydroxypimeloyl-[acp] methyl ester <=> Enoylpimeloyl-[acp] methyl ester + H2O (R10121, EC 4.2.1.59). Catalysed by 3-hydroxyacyl-[acyl-carrier-protein] dehydratase: fabZ.
(9) Enoylpimeloyl-[acp] methyl ester <=> Pimeloyl-[acyl-carrier protein] methyl ester. Enoylpimeloyl-[acp] methyl ester + NADPH + H+ <=> Pimeloyl-[acyl-carrier protein] methyl ester + NADP+ (R10122, EC 1.3.1.10). Catalysed by enoyl-[acyl-carrier protein] reductase I: fabI.
(10) Pimeloyl-[acyl-carrier protein] methyl ester <=> Pimeloyl-[acyl-carrier protein]. Reaction R09725. No gene is listed for this step.
